Citric Acid Cycle in Bacillus subtilis subsp. subtilis str. 168
Subsystem of ibsu1147_bigg (kagekageyamayama/B.subtillis-EPS-GEM), a genome-scale metabolic model of Bacillus subtilis subsp. subtilis str. 168. It holds 9 reactions and 13 genes.
The model file names no subsystems; reactions are grouped by the subsystem or pathway that their identifiers have in BiGG, VMH, KEGG or MetaCyc, so a group may be only a fragment of its pathway.

1. 2-succinyl-5-enolpyruvyl-6-hydroxy-3-cyclohexene-1-carboxylic-acid synthase (EC 2.2.1.9)
   2-Oxoglutarate + H+ => CO2 + Succinate semialdehyde  (cytosol)
   Genes: menD [BSU30820]

2. Malate dehydrogenase (EC 1.1.1.37);(R)-2-hydroxyacid dehydrogenase, similar to L-sulfolactate dehydrogenase (EC 1.1.1.272)(BSU12320)
   (S)-Malate + NAD+ <=> H+ + NADH + Oxaloacetate  (cytosol)
   Genes: yjmC [BSU12320] or mdh [BSU29120]

3. Citrate synthase (si) (EC 2.3.3.1)
   Acetyl-CoA + H2O + Oxaloacetate => Citrate + CoA + H+  (cytosol)
   Genes: citZ [BSU29140] or citA [BSU09440]

4. 2-methylisocitrate dehydratase (EC 4.2.1.99)|Aconitate hydratase (EC 4.2.1.3)
   Citrate <=> cis-Aconitate + H2O  (cytosol)
   Genes: citB [BSU18000]

5. 2-methylisocitrate dehydratase (EC 4.2.1.99)|Aconitate hydratase (EC 4.2.1.3)
   Isocitrate <=> cis-Aconitate + H2O  (cytosol)
   Genes: citB [BSU18000]

6. Succinyl-CoA ligase [ADP-forming] beta chain (EC 6.2.1.5);Succinyl-CoA ligase [ADP-forming] alpha chain (EC 6.2.1.5)(BSU16100)
   ATP + CoA + Succinate <=> ADP + Orthophosphate + Succinyl-CoA  (cytosol)
   Genes: sucC [BSU16090] and sucD [BSU16100]

7. Dihydrolipoamide succinyltransferase component (E2) of 2-oxoglutarate dehydrogenase complex (EC 2.3.1.61)
   Dihydrolipoamide + Succinyl-CoA <=> CoA + S-Succinyldihydrolipoamide  (cytosol)
   Genes: odhB [BSU19360]

8. Succinate dehydrogenase iron-sulfur protein (EC 1.3.99.1);Succinate dehydrogenase flavoprotein subunit (EC 1.3.99.1)(BSU28440);Succinate dehydrogenase cytochrome b558 subunit(BSU28450)
   FAD + Succinate <=> FADH2 + Fumarate  (cytosol)
   Genes: sdhB [BSU28430] and sdhA [BSU28440] and sdhC [BSU28450]

9. Fumarate hydratase class II (EC 4.2.1.2)
   (S)-Malate <=> Fumarate + H2O  (cytosol)
   Genes: fumC [BSU33040]